SRR9206191.asm1 (Gibbons-Lab/2021_microbiome_course_data): Oxidative Phosphorylation
Organism: an organism or community that the file does not name
26 reactions and 36 genes.
The model file names no subsystems; reactions are grouped by the subsystem or pathway that their identifiers have in BiGG, VMH, KEGG or MetaCyc, so a group may be only a fragment of its pathway.

reaction | equation | compartment | EC | gene rule | PMID
ATP synthase (four protons for one ATP) (periplasm) | ADP [cytosol] + 4 H+ [periplasm] + Phosphate [cytosol] <-> ATP [cytosol] + H2O [cytosol] + 3 H+ [cytosol] | several | 3.6.3.14 | (k141_38_88 and k141_38_89) or (k141_38_89 and k141_38_96) or (k141_38_89 and k141_38_91 and k141_38_96) | -
Calcium transport via ABC system | ATP [cytosol] + Calcium [extracellular space] + H2O [cytosol] -> ADP [cytosol] + Calcium [cytosol] + H+ [cytosol] + Phosphate [cytosol] | several | 3.6.3.8 | k141_19_26 | -
Ubiquinol   cytochrome c reductase | 2 Ferricytochrome c C42H52FeN8O6S2 [cytosol] + 2 H+ [cytosol] + Ubiquinol-8 [cytosol] -> 2 Ferrocytochrome c C42H53FeN8O6S2 [cytosol] + 2 H+ [periplasm] + Ubiquinone-8 [cytosol] | several | - | - | -
Cytochrome oxidase bd (ubiquinol-8: 2 protons) | 2 H+ [cytosol] + 0.5 O2 [cytosol] + Ubiquinol-8 [cytosol] -> H2O [cytosol] + 2 H+ [extracellular space] + Ubiquinone-8 [cytosol] | several | - | k141_33_64 | -
Cytochrome oxidase bd (ubiquinol-8: 2 protons) (periplasm) | 2 H+ [cytosol] + 0.5 O2 [cytosol] + Ubiquinol-8 [cytosol] -> H2O [cytosol] + 2 H+ [periplasm] + Ubiquinone-8 [cytosol] | several | - | k141_33_64 | -
Hydrogenase (ubiquinone-8: 2 protons) (periplasm) | Hydrogen [cytosol] + 2 H+ [cytosol] + Ubiquinone-8 [cytosol] -> 2 H+ [periplasm] + Ubiquinol-8 [cytosol] | several | - | k141_18_75 | -
L-Lactate dehydrogenase (ubiquinone) | L-Lactate + Ubiquinone-8 -> Pyruvate + Ubiquinol-8 | cytosol | 1.1.2.3 | k141_77_59 | -
Pyruvate oxidase | H2O + Pyruvate + Ubiquinone-8 -> Acetate + CO2 + Ubiquinol-8 | cytosol | - | k141_21_42 | -
NADH dehydrogenase (ubiquinone-8 & 3 protons) (periplasm) | 4 H+ [cytosol] + NADH [cytosol] + Ubiquinone-8 [cytosol] -> 3 H+ [periplasm] + NAD+ [cytosol] + Ubiquinol-8 [cytosol] | several | 1.6.5.3 | (k141_18_74 and k141_18_75 and k141_18_76 and k141_18_77 and k141_18_79 and k141_18_81 and k141_93_140) or (k141_18_74 and k141_18_75 and k141_18_76 and k141_18_77 and k141_18_79 and k141_18_81 and k141_18_83 and k141_93_140) or (k141_18_74 and k141_18_75 and k141_18_76 and k141_18_79 and k141_18_80 and k141_18_81 and k141_18_83 and k141_93_140 and k141_93_142) | -
NADH dehydrogenase (ubiquinone-8 ) | H+ + NADH + Ubiquinone-8 -> NAD+ + Ubiquinol-8 | cytosol | - | k141_18_83 or k141_27_26 or (k141_18_75 and k141_18_76 and k141_18_77 and k141_18_79 and k141_18_81 and k141_18_82 and k141_93_140 and k141_93_142) | -
NAD transhydrogenase | NAD+ + NADPH -> NADH + NADP+ | cytosol | 1.6.1.1, 1.6.1.2, 1.6.1.3 | k141_27_31 or k141_27_43 | -
Nitrite Reductase (NADH) | 5 H+ + 3 NADH + Nitrite -> 2 H2O + 3 NAD+ + Ammonium | cytosol | 1.7.1.15, 1.7.1.4 | k141_106_7 | -
Polyphosphate kinase | ATP + Phosphate -> ADP + Diphosphate | cytosol | - | k141_32_118 or k141_35_451 or k141_51_5 | -
Polyphosphate kinase | ATP + Diphosphate -> ADP + Inorganic triphosphate | cytosol | - | k141_32_118 or k141_35_451 or k141_51_5 | -
Succinate dehyrdogenase | FADH2 + Ubiquinone-8 -> FAD + Ubiquinol-8 | cytosol | - | k141_21_57 | -
Succinate dehydrogenase (irreversible) | Ubiquinone-8 + Succinate -> Fumarate + Ubiquinol-8 | cytosol | - | k141_75_70 or (k141_39_96 and k141_75_70) | -
NAD(P) transhydrogenase (periplasm) | 2 H+ [periplasm] + NADH [cytosol] + NADP+ [cytosol] -> 2 H+ [cytosol] + NAD+ [cytosol] + NADPH [cytosol] | several | 1.6.1.1 | k141_27_43 | -
Thioredoxin reductase (NADPH) | H+ + NADPH + Oxidized thioredoxin -> NADP+ + Reduced thioredoxin | cytosol | 1.6.4.5, 1.8.1.9 | k141_71_114 or k141_8_7 or k141_90_32 or k141_92_17 or k141_93_45 or (k141_71_114 and k141_90_32) or (k141_71_114 and k141_93_45) | -
Cytochrome oxidase bd (menaquinol-8: 2 protons) (periplasm) | 2 H+ [cytosol] + Menaquinol 8 [cytosol] + 0.5 O2 [cytosol] -> H2O [cytosol] + 2 H+ [periplasm] + Menaquinone 8 [cytosol] | several | - | k141_33_64 or (k141_33_64 and k141_76_28 and k141_85_56) | -
L-Lactate dehydrogenase (menaquinone) | L-Lactate + Menaquinone 8 -> Menaquinol 8 + Pyruvate | cytosol | 1.1.2.3 | k141_77_59 | -
Quinol monooxygenase (menaquinol 8) | Menaquinol 8 + 2 O2 -> 2 H+ + Menaquinone 8 + 2 Superoxide anion | cytosol | - | - | -
NADH dehydrogenase (menaquinone-8 & 0 protons) | H+ + Menaquinone 8 + NADH -> Menaquinol 8 + NAD+ | cytosol | - | k141_27_26 or (k141_18_74 and k141_18_75 and k141_18_76 and k141_18_77 and k141_18_79 and k141_18_81 and k141_93_140) or (k141_18_75 and k141_18_76 and k141_18_77 and k141_18_79 and k141_18_81 and k141_18_82 and k141_93_140 and k141_93_142) | -
NADH dehydrogenase (menaquinone-8 & 3 protons) (periplasm) | 4 H+ [cytosol] + Menaquinone 8 [cytosol] + NADH [cytosol] -> 3 H+ [periplasm] + Menaquinol 8 [cytosol] + NAD+ [cytosol] | several | 1.6.5.3 | (k141_18_74 and k141_18_75 and k141_18_76 and k141_18_77 and k141_18_79 and k141_18_81 and k141_93_140) or (k141_18_74 and k141_18_75 and k141_18_76 and k141_18_77 and k141_18_79 and k141_18_81 and k141_18_83 and k141_93_140) | -
NADH dehydrogenase (demethylmenaquinone-8 & 3 protons) (periplasm) | 2-Demethylmenaquinone 8 [cytosol] + 4 H+ [cytosol] + NADH [cytosol] -> 2-Demethylmenaquinol 8 [cytosol] + 3 H+ [periplasm] + NAD+ [cytosol] | several | 1.6.5.3 | (k141_18_74 and k141_18_75 and k141_18_76 and k141_18_77 and k141_18_79 and k141_18_81 and k141_93_140) or (k141_18_74 and k141_18_75 and k141_18_76 and k141_18_77 and k141_18_79 and k141_18_81 and k141_18_83 and k141_93_140) | -
Tetrathionate Dehydrogenase Demethylmenaquinol 8 periplasm | 2-Demethylmenaquinol 8 [cytosol] + Tetrathionate [periplasm] -> 2-Demethylmenaquinone 8 [cytosol] + 2 H+ [periplasm] + 2 Thiosulfate [periplasm] | several | - | - | -
NADH dehydrogenase (demethylmenaquinone-8 & 0 protons) | 2-Demethylmenaquinone 8 + H+ + NADH -> 2-Demethylmenaquinol 8 + NAD+ | cytosol | - | k141_27_26 or (k141_18_74 and k141_18_75 and k141_18_76 and k141_18_77 and k141_18_79 and k141_18_81 and k141_93_140) or (k141_18_75 and k141_18_76 and k141_18_77 and k141_18_79 and k141_18_81 and k141_18_82 and k141_93_140 and k141_93_142) | -